Cardiolipin Biosynthesis CL(i-15:0/i-19:0/i-21:0/a-25:0) (PW613252)

Organism: Bos taurus
Category: Metabolic
Propagated by homology from PW496397

Reactions among these elements
1. Dihydroxyacetone phosphate + NADH => Glycerol 3-phosphate + NAD; catalyst: Glycerol-3-phosphate dehydrogenase [NAD(+)], cytoplasmic (GPD1)
2. Isopentadecanoyl-CoA + Glycerol 3-phosphate => Coenzyme A + LysoPA(i-15:0/0:0); catalyst: Glycerol-3-phosphate acyltransferase

Proteins
Glycerol-3-phosphate dehydrogenase [NAD(+)], cytoplasmic (GPD1, Q5EA88); Glycerol-3-phosphate dehydrogenase [NAD(+)], cytoplasmic (GPD1, Q2HJE6); Phosphatidate cytidylyltransferase 2 (CDS2, A0JNC1); CDP-diacylglycerol--glycerol-3-phosphate 3-phosphatidyltransferase, mitochondrial (PGS1, Q2KJ28); Glycerol-3-phosphate acyltransferase; 1-Acyl-sn-glycerol-3-phosphate acyltransferase epsilon; Phosphatidylglycerophosphatase and protein-tyrosine phosphatase 1; Cardiolipin synthase

Genes in the diagram
GPAM, AGPAT4, PTPMT1, CRLS1

Metabolites
CDP-DG(i-15:0/i-19:0); CDP-DG(i-21:0/a-25:0); Coenzyme A; Cytidine monophosphate; Cytidine triphosphate; Dihydroxyacetone phosphate; Glycerol 3-phosphate; Hydrogen Ion; Isononadecanoyl-CoA; Isopentadecanoyl-CoA; LysoPA(i-15:0/0:0); NAD; NADH; PG(16:0/16:0); Phosphate; Pyrophosphate; Water

Summary
Cardiolipin (CL) is an important component of the inner mitochondrial membrane where it constitutes about 20% of the total lipid composition. It is essential for the optimal function of numerous enzymes that are involved in mitochondrial energy metabolism (Wikipedia). Cardiolipin biosynthesis occurs mainly in the mitochondria, but there also exists an alternative synthesis route for CDP-diacylglycerol that takes place in the endoplasmic reticulum. This second route may supplement this pathway. All membrane-localized enzymes are coloured dark green in the image. First, dihydroxyacetone phosphate (or glycerone phosphate) from glycolysis is used by the cytosolic enzyme glycerol-3-phosphate dehydrogenase [NAD(+)] to synthesize sn-glycerol 3-phosphate. Second, the mitochondrial outer membrane enzyme glycerol-3-phosphate acyltransferase esterifies an acyl-group to the sn-1 position of sn-glycerol 3-phosphate to form 1-acyl-sn-glycerol 3-phosphate (lysophosphatidic acid or LPA). Third, the enzyme 1-acyl-sn-glycerol-3-phosphate acyltransferase converts LPA into phosphatidic acid (PA or 1,2-diacyl-sn-glycerol 3-phosphate) by esterifying an acyl-group to the sn-2 position of the glycerol backbone. PA is then transferred to the inner mitochondrial membrane to continue cardiolipin synthesis. Fourth, magnesium-dependent phosphatidate cytidylyltransferase catalyzes the conversion of PA into CDP-diacylglycerol. Fifth, CDP-diacylglycerol--glycerol-3-phosphate 3-phosphatidyltransferase synthesizes phosphatidylglycerophosphate (PGP). Sixth, phosphatidylglycerophosphatase and protein-tyrosine phosphatase dephosphorylates PGP to form phosphatidylglycerol (PG). Last, cardiolipin synthase catalyzes the synthesis of cardiolipin by transferring a phosphatidyl group from a second CDP-diacylglycerol to PG. It requires a divalent metal cation cofactor.